# Cardiolipin Biosynthesis CL(a-13:0/i-18:0/21:0/21:0) (SMP0522466)

Organism: Mus musculus
Category: Metabolite Pathway / Metabolic

## Summary
Cardiolipin (CL) is an important component of the inner mitochondrial membrane where it constitutes about 20% of the total lipid composition. It is essential for the optimal function of numerous enzymes that are involved in mitochondrial energy metabolism (Wikipedia). Cardiolipin biosynthesis occurs mainly in the mitochondria, but there also exists an alternative synthesis route for CDP-diacylglycerol that takes place in the endoplasmic reticulum. This second route may supplement this pathway. All membrane-localized enzymes are coloured dark green in the image. First, dihydroxyacetone phosphate (or glycerone phosphate) from glycolysis is used by the cytosolic enzyme glycerol-3-phosphate dehydrogenase [NAD(+)] to synthesize sn-glycerol 3-phosphate. Second, the mitochondrial outer membrane enzyme glycerol-3-phosphate acyltransferase esterifies an acyl-group to the sn-1 position of sn-glycerol 3-phosphate to form 1-acyl-sn-glycerol 3-phosphate (lysophosphatidic acid or LPA). Third, the enzyme 1-acyl-sn-glycerol-3-phosphate acyltransferase converts LPA into phosphatidic acid (PA or 1,2-diacyl-sn-glycerol 3-phosphate) by esterifying an acyl-group to the sn-2 position of the glycerol backbone. PA is then transferred to the inner mitochondrial membrane to continue cardiolipin synthesis. Fourth, magnesium-dependent phosphatidate cytidylyltransferase catalyzes the conversion of PA into CDP-diacylglycerol. Fifth, CDP-diacylglycerol--glycerol-3-phosphate 3-phosphatidyltransferase synthesizes phosphatidylglycerophosphate (PGP). Sixth, phosphatidylglycerophosphatase and protein-tyrosine phosphatase dephosphorylates PGP to form phosphatidylglycerol (PG). Last, cardiolipin synthase catalyzes the synthesis of cardiolipin by transferring a phosphatidyl group from a second CDP-diacylglycerol to PG. It requires a divalent metal cation cofactor.

## Reactions among these elements
1. Dihydroxyacetone phosphate + NADH => Glycerol 3-phosphate + NAD; catalyst: Glycerol-3-phosphate dehydrogenase [NAD(+)], cytoplasmic (Gpd1)
2. Anteisotridecanoyl-CoA + Glycerol 3-phosphate => Coenzyme A + LysoPA(a-13:0/0:0); catalyst: Glycerol-3-phosphate acyltransferase
3. LysoPA(a-13:0/0:0) + Isooctadecanoyl-CoA => PA(a-13:0/i-18:0) + Coenzyme A; catalyst: 1-Acyl-sn-glycerol-3-phosphate acyltransferase epsilon
4. Cytidine triphosphate + PA(a-13:0/i-18:0) => Pyrophosphate + CDP-DG(a-13:0/i-18:0); catalyst: Phosphatidate cytidylyltransferase 2
5. CDP-DG(a-13:0/i-18:0) + Glycerol 3-phosphate => PGP(a-13:0/i-18:0) + Cytidine monophosphate; catalyst: CDP-diacylglycerol--glycerol-3-phosphate 3-phosphatidyltransferase, mitochondrial

## Proteins
Glycerol-3-phosphate dehydrogenase [NAD(+)], cytoplasmic (Gpd1, P13707); Glycerol-3-phosphate dehydrogenase [NAD(+)], cytoplasmic (Gpd1, Q5DTS5); 1-Acyl-sn-glycerol-3-phosphate acyltransferase epsilon (Agpat5, Q9D1E8); 1-acyl-sn-glycerol-3-phosphate acyltransferase epsilon (Agpat5, Q8CGN6); Phosphatidate cytidylyltransferase 2 (Cds2, Q99L43); Phosphatidate cytidylyltransferase 2 (Cds2, Q6NSU1); CDP-diacylglycerol--glycerol-3-phosphate 3-phosphatidyltransferase, mitochondrial (Pgs1, Q8BHF7); CDP-diacylglycerol--glycerol-3-phosphate 3-phosphatidyltransferase, mitochondrial (Pgs1, Q8R4R7); Phosphatidylglycerophosphatase and protein-tyrosine phosphatase 1 (Ptpmt1, Q66GT5); Phosphatidylglycerophosphatase and protein-tyrosine phosphatase 1 (Ptpmt1, Q9D622); Glycerol-3-phosphate acyltransferase; Cardiolipin synthase

## Genes in the diagram
Gpam, Crls1

## Metabolites
Anteisotridecanoyl-CoA; CDP-DG(a-13:0/i-18:0); Coenzyme A; Cytidine monophosphate; Cytidine triphosphate; Dihydroxyacetone phosphate; Glycerol 3-phosphate; Hydrogen Ion; Isooctadecanoyl-CoA; LysoPA(a-13:0/0:0); NAD; NADH; PA(a-13:0/i-18:0); PG(16:0/16:0); PGP(a-13:0/i-18:0); Phosphate; Pyrophosphate; Water

## References
PMID 3027100, PMID 3755721, PMID 3015943, PMID 1721057, PMID 16682971, PMID 16141072